mitocore_v1.01 (Rmayana/frontier-research-harness): genome-scale metabolic model of an organism or community that the file does not name
File mitocore_v1.01.xml in the GitHub repository Rmayana/frontier-research-harness.

The model has 555 reactions, 441 metabolites and 0 genes. Metabolites by compartment: cytosol 196, mitochondrion 175, extracellular space 70.
The model file names no subsystems; reactions are grouped by the subsystem or pathway that their identifiers have in BiGG, VMH, KEGG or MetaCyc, so a group may be only a fragment of its pathway.

Subsystems (reactions, genes):
- Reactions with no subsystem: 104, 0
- Transport: 81, 0
- Exchange and demand reactions: 70, 0
- Transport, extracellular: 42, 0
- Transport, Mitochondrial: 34, 0
- Valine, leucine, and isoleucine metabolism: 23, 0
- Glycolysis / Gluconeogenesis: 18, 0
- Citric Acid Cycle: 13, 0
- Arginine and proline metabolism: 12, 0
- Fatty acid oxidation: 10, 0
- Tryptophan metabolism: 10, 0
- Urea cycle/amino group metabolism: 10, 0
- Folate Metabolism: 10, 0
- Glutamate metabolism: 9, 0
- Cofactor and Prosthetic Group Biosynthesis: 9, 0
- Pentose phosphate pathway: 8, 0
- Pyruvate metabolism: 7, 0
- Cysteine Metabolism: 7, 0
- Glycine, serine and threonine metabolism: 7, 0
- Alanine and Aspartate Metabolism: 5, 0
- Lysine metabolism: 5, 0
- Glycine and Serine Metabolism: 4, 0
- Tyrosine metabolism: 4, 0
- Histidine metabolism: 4, 0
- Nucleotides: 3, 0
- Nucleotide Salvage Pathway: 3, 0
- Glycerophospholipid metabolism: 3, 0
- Membrane Lipid Metabolism: 3, 0
- Methionine Metabolism: 3, 0
- Methionine and cysteine metabolism: 3, 0
- Anaplerotic Reactions: 2, 0
- Oxidative Phosphorylation: 2, 0
- Carnitine shuttle: 2, 0
- Propanoate metabolism: 2, 0
- Alternate Carbon Metabolism: 2, 0
- Heme Biosynthesis: 2, 0
- Heme Degradation: 2, 0
- Glutathione metabolism: 2, 0
- Purine metabolism: 1, 0
- Fatty acid synthesis: 1, 0
- Fatty acid activation: 1, 0
- Butanoate metabolism: 1, 0
- Cholesterol metabolism: 1, 0
- Bile acid synthesis: 1, 0
- Taurine and hypotaurine metabolism: 1, 0
- Lysine degradation: 1, 0
- Proline Metabolism: 1, 0
- UREA CYCLE: 1, 0
- Tetrahydrobiopterin: 1, 0
- Tyrosine, Tryptophan, and Phenylalanine Metabolism: 1, 0
- beta-Alanine metabolism: 1, 0
- Purine and Pyrimidine Biosynthesis: 1, 0
- ROS Detoxification: 1, 0